EMBL GEMs Bifidobacterium scardovii JCM 12489 DSM 13734: genome-scale metabolic model of Bifidobacterium scardovii JCM 12489 DSM 13734
Built automatically with CarveMe from the RefSeq genome (Machado et al. 2018, PMID 30192979).

The model has 1050 reactions, 809 metabolites and 515 genes. Metabolites by compartment: cytosol 581, extracellular space 125, periplasm 103.
The model file names no subsystems; reactions are grouped by the subsystem or pathway that their identifiers have in BiGG, VMH, KEGG or MetaCyc, so a group may be only a fragment of its pathway.

Subsystems (reactions, genes):
- Exchange and demand reactions: 127, 0
- Transport: 91, 82
- Transport, Inner Membrane: 74, 40
- Alternate Carbon Metabolism: 63, 54
- Cofactor and Prosthetic Group Biosynthesis: 63, 47
- Cell Envelope Biosynthesis: 61, 27
- Glycerophospholipid metabolism: 57, 8
- Nucleotide Salvage Pathway: 56, 37
- Transport, extracellular: 34, 19
- Inorganic Ion Transport and Metabolism: 30, 13
- Transport, Outer Membrane Porin: 26, 2
- Methionine Metabolism: 23, 15
- Purine and Pyrimidine Biosynthesis: 22, 23
- Membrane Lipid Metabolism: 19, 2
- Glycolysis / Gluconeogenesis: 19, 22
- Tyrosine, Tryptophan, and Phenylalanine Metabolism: 19, 23
- Arginine and proline metabolism: 17, 13
- Valine, leucine, and isoleucine metabolism: 15, 11
- Reactions with no subsystem: 12, 8
- Folate Metabolism: 12, 8
- Threonine and Lysine Metabolism: 11, 15
- Histidine metabolism: 10, 10
- Citric Acid Cycle: 9, 8
- Pyruvate metabolism: 8, 10
- Pentose phosphate pathway: 8, 8
- 4 hydroxyphenylacetate catabolism: 7, 4
- Cysteine Metabolism: 7, 5
- Alanine and Aspartate Metabolism: 6, 11
- Carbohydrates and related molecules: 5, 4
- Oxidative Phosphorylation: 5, 9
- Polyprenyl Metabolism: 5, 2
- Glycine and Serine Metabolism: 5, 10
- Transport, Outer Membrane: 4, 1
- Methylglyoxal Metabolism: 4, 6
- Galactose metabolism: 4, 4
- Xylan Metabolism: 4, 2
- Vitamins and Cofactor Biosynthesis: 4, 2
- Amino acids and related molecules: 4, 3
- Tyrosine metabolism: 3, 2
- Nucleotide Metabolism: 3, 2
- Murein Recycling: 3, 0
- Glycerolipid metabolism: 3, 4
- Glyoxylate Metabolism: 3, 2
- Nitrogen metabolism: 3, 1
- Mannan Metabolism: 3, 1
- Murein Biosynthesis: 3, 3
- Anaplerotic Reactions: 3, 3
- Thiamine metabolism: 2, 2
- Starch and sucrose metabolism: 2, 4
- Aromatic Compound degradation: 2, 0
- Fatty acid activation: 2, 2
- Fructose and mannose metabolism: 2, 1
- Energy Metabolism: 2, 0
- Glucan Metabolism: 2, 3
- Glutamate metabolism: 2, 3
- Glyoxylate and dicarboxylate metabolism: 2, 0
- Glycine, serine, alanine, and threonine metabolism: 2, 2
- Laminarine Metabolism: 2, 3
- Biomass and maintenance functions: 2, 2
- Amino Acid Metabolism: 2, 2
- TCA cycle: 2, 3
- Gluconeogenesis: 2, 1
- Respiration: 2, 2
- ATP-driven transport: 2, 8
- Pentose and glucuronate interconversions: 1, 1
- Aminosugars metabolism: 1, 1
- Carbohydrate Metabolism: 1, 1
- Alternate Carbon, Butanediol Metabolism: 1, 0
- Purine metabolism (De novo): 1, 2
- Redox Metabolism: 1, 1
- beta-Alanine metabolism: 1, 0
- Glycine, serine and threonine metabolism: 1, 0
- Cellulose Metabolism: 1, 1
- Other function: 1, 1
- Alternate Carbon and Nitrogen source, Amines and Polyamines Metabolism: 1, 1
- Pyrimidine metabolism: 1, 1
- Fatty Acid Metabolism: 1, 0
- Purine metabolism: 1, 0
- Folate biosynthesis: 1, 1
- Fatty acid synthesis: 1, 0
- Phosphate and sulfur: 1, 0
- Membrane bioenergetics: 1, 1
- Putative Transporters: 1, 0
- Calvin cycle/Pentose phosphate pathway: 1, 0
- Butanoate metabolism: 1, 1
- Central Metabolism: 1, 1
- Photosynthesis: 1, 1
- Inositol phosphate metabolism: 1, 0
- NAD Metabolism: 1, 1
- Nicotinate and nicotinamide metabolism: 1, 1
- Nitrite metabolism: 1, 1
- Sulfur metabolism: 1, 0
- CoA Biosynthesis: 1, 0
- Nucleotides and nucleic acids: 1, 1
- Starch metabolism: 1, 1
- Raffinose Metabolism: 1, 1
- Alternate Carbon source: 1, 1
- Secondary transporters: 1, 1
- Glycogen and sucrose metabolism: 1, 0
- Oxidoreduction of electron transfer metabolites: 1, 0
- Lipopolysaccharide biosynthesis: 1, 1
- Cofactor and Prosthetic Group Metabolism: 1, 3
- Tryptophan metabolism: 1, 3

Biomass reaction Biomass reaction: 0.000215957 10-Formyltetrahydrofolate + 0.497466 L-Alanine + 0.000215957 S-Adenosyl-L-methionine + 0.286451 L-Arginine + 0.233442 L-Asparagine + 0.233442 L-Aspartate + 52.4155 ATP + 0.00504062 Calcium + 0.00504062 Chloride + 0.000557809 Coenzyme A + 9.68419e-05 Co2+ + 0.129292 CTP + 0.000686609 Cu2+ + 0.0886878 L-Cysteine + 0.0253397 DATP + 0.0261638 DCTP + 0.0261638 DGTP + 0.0253397 DTTP + 0.000215957 Flavin adenine dinucleotide oxidized + 0.00650293 Fe2+ + 0.00756142 Fe3+ + 0.254849 L-Glutamine + 0.254849 L-Glutamate + 0.59329 Glycine + 0.208303 GTP + 47.0666 H2O + 0.0917461 L-Histidine + 0.281354 L-Isoleucine + 0.189029 Potassium + 0.436303 L-Leucine + 0.332324 L-Lysine + 0.148832 L-Methionine + 0.00840103 Magnesium + 0.000215957 5,10-Methylenetetrahydrofolate + 0.000669178 Mn2+ + 9.68419e-05 Menaquinol 8 + 0.00177318 Nicotinamide adenine dinucleotide + 0.000432883 Nicotinamide adenine dinucleotide phosphate + 0.179414 L-Phenylalanine + 0.214074 L-Proline + 0.000215957 Pyridoxal 5'-phosphate + 0.000215957 Riboflavin + 0.208977 L-Serine + 0.004201 Sulfate + 0.000215957 5,6,7,8-Tetrahydrofolate + 0.000215957 Thiamine diphosphate + 0.245675 L-Threonine + 0.0550478 L-Tryptophan + 0.133541 L-Tyrosine + 0.0968419 Undecaprenyl-diphospho-N-acetylmuramoyl-(N-acetylglucosamine)-L-ala-D-glu-meso-2,6-diaminopimeloyl-D-ala-D-ala + 0.139553 UTP + 0.409798 L-Valine + 0.000330231 Zinc => 52.2462 ADP + 52.2462 H+ + 52.242 Phosphate + 0.749462 Diphosphate